One subsystem of Path2Models BMID000000142109, a genome-scale metabolic model of Bordetella pertussis (strain ATCC 9797 / DSM 5571 / NCTC 10739 / 18323): 14 reactions and 16 genes.
The model assigns no subsystems; reactions are grouped by the KEGG pathway of their KEGG reaction, so a group may be only a fragment of its pathway. Arrows are two-way because the pipeline did not curate directions.

1. ATP:L-aspartate 4-phosphotransferase, EC 2.7.2.4
   ATP + L-aspartate(1-) ⇌ 4-phosphonato-L-aspartic acid(2-) + ADP  (intracellular)
   Genes: BN118_0912
   KEGG R00480

2. L-Aspartate-4-semialdehyde:NADP+ oxidoreductase (phosphorylating), EC 1.2.1.11
   H(+) + 4-phosphonato-L-aspartic acid(2-) + NADPH ⇌ L-aspartate 4-semialdehyde + NADP(+) + phosphate  (intracellular)
   Genes: BN118_1140
   KEGG R02291

3. L-Homoserine:NAD+ oxidoreductase, EC 1.1.1.3
   H(+) + NADH(2-) + L-aspartate 4-semialdehyde ⇌ L-homoserine zwitterion + NAD(+)  (intracellular)
   Genes: BN118_0644
   KEGG R01773

4. L-homoserine:NADP+ oxidoreductase, EC 1.1.1.3
   H(+) + L-aspartate 4-semialdehyde + NADPH ⇌ L-homoserine zwitterion + NADP(+)  (intracellular)
   Genes: BN118_0644
   KEGG R01775

5. 2,3,4,5-Tetrahydrodipicolinate:NADP+ oxidoreductase, EC 1.3.1.26
   H(+) + NADPH + (S)-2,3-dihydrodipicolinate ⇌ (S)-2,3,4,5-tetrahydrodipicolinate(2-) + NADP(+)  (intracellular)
   Genes: BN118_1517
   KEGG R04199

6. 2,3,4,5-Tetrahydrodipicolinate:NAD+ oxidoreductase, EC 1.3.1.26
   H(+) + NADH(2-) + (S)-2,3-dihydrodipicolinate ⇌ (S)-2,3,4,5-tetrahydrodipicolinate(2-) + NAD(+)  (intracellular)
   Genes: BN118_1517
   KEGG R04198

7. Succinyl-CoA:2,3,4,5-tetrahydropyridine-2,6-dicarboxylate N-succinyltransferase, EC 2.3.1.117
   H2O + (S)-2,3,4,5-tetrahydrodipicolinate(2-) + succinyl-CoA(5-) ⇌ CoA + L-2-succinylamino-6-oxoheptanedioate(3-)  (intracellular)
   Genes: BN118_1626
   KEGG R04365

8. N-Succinyl-L-2,6-diaminoheptanedioate:2-oxoglutarate amino-transferase, EC 2.6.1.17
   L-2-succinylamino-6-oxoheptanedioate(3-) + L-glutamate ⇌ N-(3-carboxylatopropionyl)-LL-2,6-diaminopimelate(2-) + 2-oxoglutarate  (intracellular)
   Genes: BN118_0423 or BN118_1627
   KEGG R04475

9. L-2-aminoadipate:2-oxoglutarate aminotransferase, EC 2.6.1.39
   2-oxoglutarate + L-2-aminoadipate ⇌ 2-oxoadipate(2-) + L-glutamate  (intracellular)
   Genes: BN118_2938
   KEGG R01939

10. N-Succinyl-LL-2,6-diaminoheptanedioate amidohydrolase, EC 3.5.1.18
   succinate(2-) + (2S,6S)-2,6-diaminopimelic acid dizwitterion ⇌ N-(3-carboxylatopropionyl)-LL-2,6-diaminopimelate(2-) + H2O  (intracellular)
   Genes: BN118_1625
   KEGG R02734

11. L-aspartate-4-semialdehyde hydro-lyase [adding pyruvate and cyclizing; (2S,4S)-4-hydroxy-2,3,4,5-tetrahydrodipicolinate-forming], EC 4.3.3.-, 4.3.3.7
   pyruvate + L-aspartate 4-semialdehyde ⇌ H(+) + H2O + (4S)-4-hydroxy-2,3,4,5-tetrahydro-(2S)-dipicolinate  (intracellular)
   Genes: BN118_2466 or BN118_2764 or BN118_2936
   KEGG R10147

12. LL-2,6-Diaminoheptanedioate 2-epimerase, EC 5.1.1.7
   (2S,6S)-2,6-diaminopimelic acid dizwitterion ⇌ meso-2,6-diaminopimelic acid dizwitterion  (intracellular)
   Genes: BN118_3202
   KEGG R02735

13. meso-2,6-diaminoheptanedioate carboxy-lyase (L-lysine-forming), EC 4.1.1.20
   H(+) + meso-2,6-diaminopimelic acid dizwitterion ⇌ CO(2) + L-lysinium(1+)  (intracellular)
   Genes: BN118_2972
   KEGG R00451

14. 2-Hydroxybutane-1,2,4-tricarboxylate hydro-lyase, EC 4.2.1.114, 4.2.1.36, 4.2.1.79
   H2O + but-1-ene-1,2,4-tricarboxylate ⇌ (2R)-homocitrate  (intracellular)
   Genes: BN118_1023 or BN118_2575
   KEGG R03444

Subsystem: Lysine biosynthesis